Starch and sucrose metabolism in Alistipes finegoldii DSM 17242
Subsystem of AGORA 1.03 Alistipes finegoldii DSM 17242, a genome-scale metabolic model of Alistipes finegoldii DSM 17242. It holds 15 reactions and 27 genes.

- cellobiose + H2O → 2 D-glucose in the cytosol. 1,4-beta-D-Glucan glucohydrolase (EC 3.2.1.21, 3.2.1.74), encoded by (g.27343.CDS.1707 or g.27343.CDS.1208 or g.27343.CDS.2061 or g.27343.CDS.323 or g.27343.CDS.1494 or g.27343.CDS.1384 or g.27343.CDS.1282) or (g.27343.CDS.978 or g.27343.CDS.1564 or g.27343.CDS.1452) or g.27343.CDS.1450.
- H2O + alpha-Methyl-D-glucoside ⇌ D-glucose + methanol in the cytosol. beta-glucosidase (methyl-alpha-D-glucoside), encoded by g.27343.CDS.1282 or g.27343.CDS.1208 or g.27343.CDS.2061 or g.27343.CDS.323 or g.27343.CDS.1707 or g.27343.CDS.1494 or g.27343.CDS.1384.
- H2O + beta-Methylglucoside ⇌ D-glucose + methanol in the cytosol. beta-glucosidase, encoded by g.27343.CDS.1282 or g.27343.CDS.1494 or g.27343.CDS.1208 or g.27343.CDS.2061 or g.27343.CDS.323 or g.27343.CDS.1707 or g.27343.CDS.1384.
- Maltose + phosphate ⇌ beta D-Glucose 1-phosphate + D-glucose in the cytosol. Maltose phosphorylase, encoded by g.27343.CDS.1571 and g.27343.CDS.1571.
- phosphate + Trehalose ⇌ beta D-Glucose 1-phosphate + D-glucose in the cytosol. alpha,alpha-Trehalose:orthophosphate beta-D-glucosyltransferase, encoded by g.27343.CDS.1571 and g.27343.CDS.1571.
- cellobiose + H2O ⇌ 2 beta D-glucose in the cytosol. 1,4-beta-D-Glucan glucohydrolase, reversible, encoded by (g.27343.CDS.1282 or g.27343.CDS.1494 or g.27343.CDS.2061 or g.27343.CDS.1208 or g.27343.CDS.323 or g.27343.CDS.1707 or g.27343.CDS.1384) or (g.27343.CDS.1452 or g.27343.CDS.1564 or g.27343.CDS.978).
- Glycogen + phosphate → D-Glucose 1-phosphate in the cytosol. glycogen phosphorylase, encoded by g.27343.CDS.1022.
- 3-Phospho-D-glyceroyl phosphate + D-Glucose 1-phosphate ⇌ 3-Phospho-D-glycerate + Alpha-D-Glucose 1,6-bisphosphate in the cytosol. 3 phospho D glyceroyl phosphate alpha D glucose 1 phosphate 6 phosphotransferase, encoded by g.27343.CDS.2860 or g.27343.CDS.2817.
- Trehalose ⇌ Maltose in the cytosol. maltose trehalose isomerase (EC 5.4.99.16), encoded by g.27343.CDS.2380 or g.27343.CDS.2000.
- Maltose + maltotriose → D-glucose + Maltotetraose in the cytosol. Amylomaltase (maltotriose) (EC 2.4.1.25), encoded by g.27343.CDS.2390 or g.27343.CDS.1803.
- Maltose + Maltotetraose → D-glucose + maltopentaose in the cytosol. Amylomaltase (maltotetraose) (EC 2.4.1.25), encoded by g.27343.CDS.2390 or g.27343.CDS.1803.
- Maltose + maltopentaose → D-glucose + Maltohexaose in the cytosol. Amylomaltase (maltopentaose) (EC 2.4.1.25), encoded by g.27343.CDS.1803 or g.27343.CDS.2390.
- Maltose + Maltohexaose → D-glucose + maltoheptaose in the cytosol. Amylomaltase (maltohexaose) (EC 2.4.1.25), encoded by g.27343.CDS.1803 or g.27343.CDS.2390.
- H2O + Maltose → 2 D-glucose in the cytosol. Alpha-Glucosidase (EC 3.2.1.20), encoded by (g.27343.CDS.2131 or g.27343.CDS.1703 or g.27343.CDS.1405 or g.27343.CDS.2593 or g.27343.CDS.194) or g.27343.CDS.2859 or g.27343.CDS.563.
- H2O + Trehalose → 2 D-glucose in the cytosol. Alpha, Alpha-Trehalase (EC 3.2.1.28), encoded by g.27343.CDS.2322.

Genes: g.27343.CDS.2390, g.27343.CDS.1803, g.27343.CDS.1707, g.27343.CDS.1208, g.27343.CDS.2061, g.27343.CDS.323, g.27343.CDS.1494, g.27343.CDS.1384, g.27343.CDS.1282, g.27343.CDS.978, g.27343.CDS.1564, g.27343.CDS.1452, g.27343.CDS.1450, g.27343.CDS.2860, g.27343.CDS.2817, g.27343.CDS.1022, g.27343.CDS.2131, g.27343.CDS.1703, g.27343.CDS.1405, g.27343.CDS.2593, g.27343.CDS.194, g.27343.CDS.2859, g.27343.CDS.563, g.27343.CDS.1571, g.27343.CDS.2380, g.27343.CDS.2000, g.27343.CDS.2322